pyrimidine deoxyribonucleotide phosphorylation in an organism or community that the file does not name
Subsystem of bin_024 (David-Lee86/min-com-choc), a genome-scale metabolic model of an organism or community that the file does not name. It holds 4 reactions and 2 genes.

1. ATP:CMP phosphotransferase
   ATP + dCMP => ADP + dCDP  (cytosol)
   Genes: bin_024_contig119_1173_1484_-

2. ATP:nucleoside-diphosphate phosphatransferase
   ATP + dCDP => ADP + dCTP  (cytosol)
   Genes: bin_024_contig58_14290_14712_+

3. ATP:dTMP phosphotransferase
   ATP + dTMP => ADP + dTDP  (cytosol)

4. ATP:nucleoside-diphosphate phosphatransferase
   ATP + dTDP => ADP + dTTP  (cytosol)
   Genes: bin_024_contig58_14290_14712_+

Genes: bin_024_contig119_1173_1484_-, bin_024_contig58_14290_14712_+